Bacteroides eggerthii DSM 20697 (cgj-tang/MAMBO_MCMC_run): Transport, extracellular
Organism: Bacteroides eggerthii DSM 20697
55 reactions and 29 genes.
The model file names no subsystems; reactions are grouped by the subsystem or pathway that their identifiers have in BiGG, VMH, KEGG or MetaCyc, so a group may be only a fragment of its pathway.

1. acgam[c] transport via proton symport (ACGAMtr2)
   N-acetyl-D-glucosamine [extracellular] + H+ [extracellular] <=> N-acetyl-D-glucosamine [cytosol] + H+ [cytosol]

2. acetate transporter (ACtr)
   acetate [extracellular] <=> acetate [cytosol]

3. adenosine transport CNT3 (ADNCNT3tc)
   Adenosine [extracellular] + H+ [extracellular] <=> Adenosine [cytosol] + H+ [cytosol]
   Genes: 0000000.0.peg.964 [g47]

4. Biotin transport via ABC system (BTNabc)
   ATP [cytosol] + Biotin [extracellular] + H2O [cytosol] => ADP [cytosol] + Biotin [cytosol] + H+ [cytosol] + phosphate [cytosol]

5. Cob(1)alamin transport via ABC system (CBL1abc), EC 3.6.3.33
   ATP [cytosol] + Cob(I)alamin [extracellular] + H2O [cytosol] => ADP [cytosol] + Cob(I)alamin [cytosol] + H+ [cytosol] + phosphate [cytosol]
   Genes: 0000000.0.peg.1838 [g138] and 0000000.0.peg.1840 [g49] and 0000000.0.peg.1841 [g50]

6. L-cysteinylglycine transport via ABC system (CGLYabc)
   ATP [cytosol] + L-cysteinylglycine [extracellular] + H2O [cytosol] => ADP [cytosol] + L-cysteinylglycine [cytosol] + H+ [cytosol] + phosphate [cytosol]

7. Chitobiose transport via ABC system (CHTBSabc)
   ATP [cytosol] + N,N-diacetylchitobiose [extracellular] + H2O [cytosol] => ADP [cytosol] + N,N-diacetylchitobiose [cytosol] + H+ [cytosol] + phosphate [cytosol]

8. CO2 transporter via diffusion (CO2t)
   CO2 [extracellular] <=> CO2 [cytosol]

9. L-cysteine reversible transport via proton symport (CYSt2r)
   L-cysteine [extracellular] + H+ [extracellular] <=> L-cysteine [cytosol] + H+ [cytosol]

10. cytidine transport in via proton symport, reversible (CYTDt2r)
   Cytidine [extracellular] + H+ [extracellular] <=> Cytidine [cytosol] + H+ [cytosol]
   Genes: 0000000.0.peg.964 [g47]

11. Cobalt transport via ABC system (Coabc)
   ATP [cytosol] + Co2+ [extracellular] + H2O [cytosol] => ADP [cytosol] + Co2+ [cytosol] + H+ [cytosol] + phosphate [cytosol]

12. deoxyadenosine transport in via proton symport reversible (DADNt2r)
   2-deoxyadenosine [extracellular] + H+ [extracellular] <=> 2-deoxyadenosine [cytosol] + H+ [cytosol]
   Genes: 0000000.0.peg.964 [g47]

13. deoxycytidine transport in via proton symport reversible (DCYTt2r)
   Deoxycytidine [extracellular] + H+ [extracellular] <=> Deoxycytidine [cytosol] + H+ [cytosol]
   Genes: 0000000.0.peg.964 [g47]

14. Fatty acid (dodecanoate) transport via facilitated irreversible diffusion (DDCAt)
   laurate [extracellular] <=> laurate [cytosol]

15. deoxyguanosine transport in via proton symport (DGSNt2)
   Deoxyguanosine [extracellular] + H+ [extracellular] => Deoxyguanosine [cytosol] + H+ [cytosol]
   Genes: 0000000.0.peg.964 [g47]

16. deoxyinosine transport in via proton symport (DINSt2)
   Deoxyinosine [extracellular] + H+ [extracellular] => Deoxyinosine [cytosol] + H+ [cytosol]
   Genes: 0000000.0.peg.964 [g47]

17. deoxyuridine transport in via proton symport (DURIt2)
   Deoxyuridine [extracellular] + H+ [extracellular] => Deoxyuridine [cytosol] + H+ [cytosol]
   Genes: 0000000.0.peg.964 [g47]

18. D-lactate transport via proton symport (D_LACt2)
   H+ [extracellular] + (R)-lactate [extracellular] <=> H+ [cytosol] + (R)-lactate [cytosol]

19. formate transport via diffusion (FORt)
   Formate [extracellular] <=> Formate [cytosol]

20. glucosamine transport (proton symport) (GAMt2r)
   D-Glucosamine [extracellular] + H+ [extracellular] <=> D-Glucosamine [cytosol] + H+ [cytosol]

21. Glycoaldehydye reversible transport (GCALDt)
   glycolaldehyde [extracellular] <=> glycolaldehyde [cytosol]

22. glycerol-3-phosphate transport in via proton symport (GLYC3Pt)
   Glycerol 3-phosphate [extracellular] + H+ [extracellular] <=> Glycerol 3-phosphate [cytosol] + H+ [cytosol]
   Genes: 0000000.0.peg.3331 [g304] or 0000000.0.peg.3359 [g305]

23. hydrolysis of Glycylleucine in the small intestine for cellular uptake (GLYLEUHYDROc), EC 3.4.11.2
   Glycylleucine + H2O <=> Glycine + L-leucine  (cytosol)
   Genes: 0000000.0.peg.1521 [g71] or 0000000.0.peg.2102 [g72] or 0000000.0.peg.2521 [g73] or 0000000.0.peg.2720 [g74]

24. hydrolysis of Prolylglycine in the small intestine for cellular uptake (GLYPROPRO1c), EC 3.4.13.18
   Glycylproline + H2O <=> Glycine + L-proline  (cytosol)
   Genes: 0000000.0.peg.1521 [g71] or 0000000.0.peg.2102 [g72] or 0000000.0.peg.2521 [g73] or 0000000.0.peg.2720 [g74]

25. glycine reversible transport via proton symport (GLYt2r)
   Glycine [extracellular] + H+ [extracellular] <=> Glycine [cytosol] + H+ [cytosol]

26. guanosine transport in via proton symport reversible (GSNt2r)
   Guanosine [extracellular] + H+ [extracellular] <=> Guanosine [cytosol] + H+ [cytosol]
   Genes: 0000000.0.peg.964 [g47]

27. H2O transport via diffusion (H2Ot)
   H2O [extracellular] <=> H2O [cytosol]

28. h2s transport (diffusion) (H2St)
   Hydrogen sulfide [extracellular] <=> Hydrogen sulfide [cytosol]

29. fatty acid transport via diffusion (HDCAtr)
   Hexadecanoate (n-C16:0) [extracellular] <=> Hexadecanoate (n-C16:0) [cytosol]

30. Mercury (Hg+2) ABC transporter (HG2abc)
   ATP [cytosol] + H2O [cytosol] + Hg2+ [cytosol] => ADP [cytosol] + H+ [cytosol] + Hg2+ [extracellular] + phosphate [cytosol]
   Genes: 0000000.0.peg.1009 [g142] or 0000000.0.peg.1456 [g143] or 0000000.0.peg.2061 [g144]

31. Indole transport via proton symport, reversible (INDOLEt2r)
   H+ [extracellular] + Indole [extracellular] <=> H+ [cytosol] + Indole [cytosol]

32. Isobutyrate transport via proton symport (ISOBUTt2r)
   H+ [extracellular] + Isobutyrate, 2-Methylpropanoate [extracellular] <=> H+ [cytosol] + Isobutyrate, 2-Methylpropanoate [cytosol]

33. Isocaproate transport via proton symport (ISOCAPRt2r)
   H+ [extracellular] + Isocaproate [extracellular] <=> H+ [cytosol] + Isocaproate [cytosol]

34. Isovalerate transport via proton symport (ISOVALt2r)
   H+ [extracellular] + Isovalerate, 3-Methylbutanoate [extracellular] <=> H+ [cytosol] + Isovalerate, 3-Methylbutanoate [cytosol]

35. Nicotinic acid transport by proton symport reversible (NACt2r)
   H+ [cytosol] + Nicotinate [cytosol] <=> H+ [extracellular] + Nicotinate [extracellular]

36. sodium proton antiporter (H:NA is 1:1) (NAt3_1)
   H+ [extracellular] + Sodium [cytosol] <=> H+ [cytosol] + Sodium [extracellular]
   Genes: 0000000.0.peg.2100 [g428] or 0000000.0.peg.3309 [g429] or 0000000.0.peg.3309 [g429]

37. NH4tb, EC 3.2.1.18
   Ammonium [extracellular] <=> Ammonium [cytosol]

38. o2 transport (diffusion) (O2t), EC 3.1.3.5
   O2 [extracellular] <=> O2 [cytosol]

39. fatty acid transport via diffusion (OCDCAtr)
   octadecanoate (n-C18:0) [extracellular] <=> octadecanoate (n-C18:0) [cytosol]

40. Lead (Pb+2) ABC transporter (PBt)
   ATP [cytosol] + H2O [cytosol] + Lead [cytosol] => ADP [cytosol] + H+ [cytosol] + Lead [extracellular] + phosphate [cytosol]
   Genes: 0000000.0.peg.1009 [g142] or 0000000.0.peg.1456 [g143] or 0000000.0.peg.2061 [g144]

41. PIt6b, EC 3.2.1.18
   H+ [extracellular] + phosphate [extracellular] <=> H+ [cytosol] + phosphate [cytosol]
   Genes: 0000000.0.peg.313 [g490]

42. PIt7ir
   3 Sodium [extracellular] + phosphate [extracellular] => 3 Sodium [cytosol] + phosphate [cytosol]
   Genes: 0000000.0.peg.2815 [g491]

43. Propionate transport via proton symport reversible (PPAt2r)
   H+ [cytosol] + propionate [cytosol] <=> H+ [extracellular] + propionate [extracellular]

44. Diphosphate export via proton symport (PPIt2e)
   H+ [cytosol] + Diphosphate [cytosol] => H+ [extracellular] + Diphosphate [extracellular]
   Genes: 0000000.0.peg.313 [g490]

45. L-rhamnose transport via proton symport (RMNt2)
   H+ [extracellular] + L-Rhamnose [extracellular] <=> H+ [cytosol] + L-Rhamnose [cytosol]
   Genes: 0000000.0.peg.3412 [g534]

46. succinate transport via proton symport (SUCCt2r)
   H+ [extracellular] + Succinate [extracellular] <=> H+ [cytosol] + Succinate [cytosol]

47. thymidine transport in via proton symport reversible (THMDt2r)
   H+ [extracellular] + Thymidine [extracellular] <=> H+ [cytosol] + Thymidine [cytosol]
   Genes: 0000000.0.peg.964 [g47]

48. tetradecanoate (transport) (TTDCAtr)
   tetradecanoate (n-C14:0) [extracellular] <=> tetradecanoate (n-C14:0) [cytosol]

49. Urea transport via facilitate diffusion (UREAt), EC 2.7.4.14
   Urea [extracellular] <=> Urea [cytosol]

50. uridine transport in via proton symport reversible (URIt2r)
   H+ [extracellular] + Uridine [extracellular] <=> H+ [cytosol] + Uridine [cytosol]
   Genes: 0000000.0.peg.964 [g47]

51. D-xylose reversible transport (XYLt), EC 1.1.1.204
   aldehydo-D-xylose [extracellular] <=> aldehydo-D-xylose [cytosol]
   Genes: 0000000.0.peg.2229 [g631]

52. Major Facilitator(MFS) TCDB:2.A.1.14.6 (r2137)
   Chloride [extracellular] <=> Chloride [cytosol]
   Genes: 0000000.0.peg.123 [g743]

53. H+/K+ gastric/non-gastric P-ATPase and ABC ATPase (HKt), EC 3.6.3.10
   ATP [cytosol] + H2O [cytosol] + potassium [extracellular] => ADP [cytosol] + H+ [extracellular] + potassium [cytosol] + phosphate [cytosol]
   Genes: 0000000.0.peg.2664 [g327] and 0000000.0.peg.2665 [g328] and 0000000.0.peg.2666 [g329]

54. potassium transport via uniport reversible (facilitated diffusion) (Kt1r)
   potassium [extracellular] <=> potassium [cytosol]
   Genes: 0000000.0.peg.645 [g357]

55. potassium proton antiporter irreversible (Kt3)
   H+ [extracellular] + potassium [cytosol] => H+ [cytosol] + potassium [extracellular]
   Genes: 0000000.0.peg.1063 [g358] or (0000000.0.peg.1546 [g359] and 0000000.0.peg.1547 [g360]) or (0000000.0.peg.1851 [g361] and 0000000.0.peg.1852 [g362])

Genes: 0000000.0.peg.964, 0000000.0.peg.1838, 0000000.0.peg.1840, 0000000.0.peg.1841, 0000000.0.peg.3331, 0000000.0.peg.3359, 0000000.0.peg.1521, 0000000.0.peg.2102, 0000000.0.peg.2521, 0000000.0.peg.2720, 0000000.0.peg.1009, 0000000.0.peg.1456, 0000000.0.peg.2061, 0000000.0.peg.2664, 0000000.0.peg.2665, 0000000.0.peg.2666, 0000000.0.peg.645, 0000000.0.peg.1063, 0000000.0.peg.1546, 0000000.0.peg.1547, 0000000.0.peg.1851, 0000000.0.peg.1852, 0000000.0.peg.2100, 0000000.0.peg.3309, 0000000.0.peg.313, 0000000.0.peg.2815, 0000000.0.peg.3412, 0000000.0.peg.2229, 0000000.0.peg.123